One subsystem of Pseudomonas aeruginosa NCGM2 S1 (Bhagyasri20/ScRNA_seq), a genome-scale metabolic model of Pseudomonas aeruginosa: 3 reactions and 6 genes.
The model file names no subsystems; reactions are grouped by the subsystem or pathway that their identifiers have in BiGG, VMH, KEGG or MetaCyc, so a group may be only a fragment of its pathway.

- Water + Nicotinamide adenine dinucleotide + Xanthine => Proton + Nicotinamide adenine dinucleotide - reduced + Urate in the cytosol. Xanthine:NAD+ Oxidoreductase, encoded by (1089456.5.peg.2391 and 1089456.5.peg.2390 and 1089456.5.peg.2391) or 1089456.5.peg.2834. Rhea 16669, 16670; KEGG R02103; MetaNetX MNXR146739.
- 5-amino-1-(5-phospho-D-ribosyl)imidazole-4-carboxylate + Proton => 5-amino-1-(5-phospho-D-ribosyl)imidazole + Carbon dioxide in the cytosol. 5aizc decarboxylase, encoded by 1089456.5.peg.6176 or 1089456.5.peg.6177. MetaNetX MNXR204175.
- Allantoate + Water <=> (S)-Ureidoglycolate + Urea in the cytosol. Allantoate amidinohydrolase, encoded by 1089456.5.peg.2381. Rhea 11016, 11017; KEGG R02422; MetaNetX MNXR95767.

Subsystem: Purine catabolism